Biosynthesis of nucleotide sugars - Xylocopilactobacillus apicola
KEGG pathway xap01250
Organism: Xylocopilactobacillus apicola (Prokaryotes > Bacteria > Bacilli > Xylocopilactobacillus)
Genes are placed on KEGG's reference pathway by orthology. The organism may not use every step.
Class: Pathway map

UDP-MurNAc biosynthesis, Fru-6P => UDP-MurNAc (module M00995, complete in this genome):
(1) D-Fructose 6-phosphate => D-Glucosamine 6-phosphate. L-Glutamine + D-Fructose 6-phosphate <=> L-Glutamate + D-Glucosamine 6-phosphate (R00768, EC 2.6.1.16). Catalysed by glutamine---fructose-6-phosphate transaminase (isomerizing): glmS (XA3_20240).
(2) D-Glucosamine 6-phosphate => alpha-D-Glucosamine 1-phosphate. alpha-D-Glucosamine 1-phosphate <=> D-Glucosamine 6-phosphate (R02060, EC 5.4.2.10). Catalysed by phosphoglucosamine mutase: glmM (XA3_11970).
(3) alpha-D-Glucosamine 1-phosphate => N-Acetyl-alpha-D-glucosamine 1-phosphate. Acetyl-CoA + alpha-D-Glucosamine 1-phosphate <=> CoA + N-Acetyl-alpha-D-glucosamine 1-phosphate (R05332, EC 2.3.1.157). Catalysed by bifunctional UDP-N-acetylglucosamine pyrophosphorylase / glucosamine-1-phosphate N-acetyltransferase: glmU (XA3_08810).
(4) N-Acetyl-alpha-D-glucosamine 1-phosphate => UDP-N-acetyl-alpha-D-glucosamine. UTP + N-Acetyl-alpha-D-glucosamine 1-phosphate <=> Diphosphate + UDP-N-acetyl-alpha-D-glucosamine (R00416, EC 2.7.7.23). Catalysed by bifunctional UDP-N-acetylglucosamine pyrophosphorylase / glucosamine-1-phosphate N-acetyltransferase: glmU.
(5) UDP-N-acetyl-alpha-D-glucosamine => UDP-N-acetyl-3-(1-carboxyvinyl)-D-glucosamine. Phosphoenolpyruvate + UDP-N-acetyl-alpha-D-glucosamine <=> UDP-N-acetyl-3-(1-carboxyvinyl)-D-glucosamine + Orthophosphate (R00660, EC 2.5.1.7). Catalysed by UDP-N-acetylglucosamine 1-carboxyvinyltransferase: murA (XA3_09100).
(6) UDP-N-acetyl-3-(1-carboxyvinyl)-D-glucosamine => UDP-N-acetylmuramate. UDP-N-acetylmuramate + NAD+ <=> UDP-N-acetyl-3-(1-carboxyvinyl)-D-glucosamine + NADH + H+ (R03191, EC 1.3.1.98). Catalysed by UDP-N-acetylmuramate dehydrogenase: murB (XA3_12050). Alternatively: UDP-N-acetylmuramate + NADP+ <=> UDP-N-acetyl-3-(1-carboxyvinyl)-D-glucosamine + NADPH + H+ (R03192, EC 1.3.1.98). Catalysed by UDP-N-acetylmuramate dehydrogenase: murB.

UDP-Glc biosynthesis, Glc => UDP-Glc (module M00549, complete in this genome):
(1) alpha-D-Glucose => alpha-D-Glucose 6-phosphate. ATP + alpha-D-Glucose <=> ADP + alpha-D-Glucose 6-phosphate (R01786, EC 2.7.1.2). Catalysed by glucokinase: XA3_08380, glcK (XA3_16200).
(2) alpha-D-Glucose 6-phosphate => D-Glucose 1-phosphate. D-Glucose 1-phosphate <=> alpha-D-Glucose 6-phosphate (R00959, EC 5.4.2.2). Catalysed by phosphoglucomutase: XA3_04010.
(3) D-Glucose 1-phosphate => UDP-glucose. UTP + D-Glucose 1-phosphate <=> Diphosphate + UDP-glucose (R00289, EC 2.7.7.9). Catalysed by UTP--glucose-1-phosphate uridylyltransferase: XA3_08620.

Further reactions:
- dTDP-glucose => dTDP-4-oxo-6-deoxy-D-glucose. dTDP-glucose <=> dTDP-4-oxo-6-deoxy-D-glucose + H2O (R06513, EC 4.2.1.46). Catalysed by dTDP-glucose 4,6-dehydratase: XA3_19120.
- D-Fructose 6-phosphate <=> D-Mannose 6-phosphate. D-Mannose 6-phosphate <=> D-Fructose 6-phosphate (R00772, EC 5.3.1.8). Catalysed by mannose-6-phosphate isomerase: pmi (XA3_17560).
- UDP-N-acetyl-alpha-D-glucosamine <=> UDP-N-acetyl-D-mannosamine (R00420, EC 5.1.3.14). Catalysed by UDP-N-acetylglucosamine 2-epimerase (non-hydrolysing): wecB (XA3_08540).
- UDP-glucose <=> UDP-alpha-D-galactose (R00291, EC 5.1.3.2). Catalysed by UDP-glucose 4-epimerase: galE1 (XA3_02700), XA3_16850.
- alpha-D-Glucose 6-phosphate <=> D-Fructose 6-phosphate (R13199, EC 5.3.1.9). Catalysed by glucose-6-phosphate isomerase: pgi (XA3_11930).
- D-Fructose => D-Fructose 6-phosphate. ATP + D-Fructose <=> ADP + D-Fructose 6-phosphate (R00760, EC 2.7.1.4). Catalysed by fructokinase: XA3_05090, XA3_10220.

Modules complete in this genome:
- UDP-Glc biosynthesis, Glc => UDP-Glc (M00549)
- UDP-GlcNAc biosynthesis, prokaryotes, Fru-6P => UDP-GlcNAc (M00909)
- UDP-MurNAc biosynthesis, Fru-6P => UDP-MurNAc (M00995)
